One subsystem of 1263005.0 (lanl/friendlyNets), a genome-scale metabolic model of Firmicutes bacterium CAG:145: 13 reactions and 14 genes.
The model file names no subsystems; reactions are grouped by the subsystem or pathway that their identifiers have in BiGG, VMH, KEGG or MetaCyc, so a group may be only a fragment of its pathway.

reaction | equation | compartment | EC | gene rule | PMID
N-Succinyl-LL-2,6-diaminoheptanedioate amidohydrolase | N-Succinyl-L-2,6-diaminopimelate + H2O <=> Succinate + LL-2,6-Diaminopimelate | cytosol | 3.5.1.18 | CDB03154.1 | -
LL-2,6-Diaminoheptanedioate 2-epimerase | LL-2,6-Diaminopimelate <=> meso-2,6-Diaminopimelate | cytosol | 5.1.1.7 | CDB02511.1 or CDB02699.1 | -
UDP-N-acetylmuramoyl-L-alanyl-D-glutamate:(L)-meso-2,6-diaminoheptanedioate gamma-ligase (ADP-forming) | UDP-N-acetylmuramoyl-L-alanyl-D-glutamate + ATP + meso-2,6-Diaminopimelate => UDP-N-acetylmuramoyl-L-alanyl-D-gamma-glutamyl-meso-2-6-diaminopimelate + ADP + Phosphate + H+ | cytosol | 6.3.2.13 | CDB03576.1 or CDB02017.1 | -
UDP-N-acetylmuramoyl-L-alanyl-D-glutamyl-meso-2,6-diaminoheptanedioate:D-alanyl-D-alanine ligase(ADP-forming) | ATP + Ala-Ala + UDP-N-acetylmuramoyl-L-alanyl-D-gamma-glutamyl-meso-2-6-diaminopimelate => ADP + Phosphate + H+ + UDP-N-acetylmuramoyl-L-alanyl-D-glutamyl-6-carboxy-L-lysyl-D-alanyl- D-alanine | cytosol | 6.3.2.10, 6.3.2.15 | CDB02387.1 or CDB03577.1 | -
meso-2,6-diaminoheptanedioate carboxy-lyase (L-lysine-forming) | H+ + meso-2,6-Diaminopimelate => CO2 + L-Lysine | cytosol | 4.1.1.20 | CDB02015.1 or CDB02509.1 | -
N6-Acetyl-LL-2,6-diaminoheptanedioate amidohydrolase | N-acetyl-LL-2,6-diaminopimelate + H2O <=> Acetate + LL-2,6-Diaminopimelate | cytosol | 3.5.1.47 | CDB03131.1 or CDB02013.1 or CDB03518.1 | -
L-aspartate-4-semialdehyde hydro-lyase [adding pyruvate and cyclizing; (2S,4S)-4-hydroxy-2,3,4,5-tetrahydrodipicolinate-forming] | Pyruvate + L-Aspartate4-semialdehyde <=> (2S,4S)-4-Hydroxy-2,3,4,5-tetrahydrodipicolinate + H2O + H+ | cytosol | 4.3.3.7 | CDB02391.1 | -
2,3,4,5-tetrahydrodipicolinate:NADP+ 4-oxidoreductase | H2O + NADP + tetrahydrodipicolinate <=> NADPH + H+ + (2S,4S)-4-Hydroxy-2,3,4,5-tetrahydrodipicolinate | cytosol | - | CDB03675.1 | -
2,3,4,5-tetrahydrodipicolinate:NAD+ 4-oxidoreductase | H2O + NAD + tetrahydrodipicolinate <=> NADH + H+ + (2S,4S)-4-Hydroxy-2,3,4,5-tetrahydrodipicolinate | cytosol | 1.17.1.8 | CDB03675.1 | -
rxn03012 | L-2-Amino-6-oxopimelate => H2O + H+ + tetrahydrodipicolinate | cytosol | 3.5.99.- | - | -
2,3,4,5-Tetrahydrodipicolinate:NADP+ oxidoreductase | tetrahydrodipicolinate + NADP <=> NADPH + H+ + Dihydrodipicolinate | cytosol | 1.3.1.26 | CDB03675.1 | -
Acetyl-CoA:L-2,3,4,5-tetrahydrodipicolinate N2-acetyltransferase | H2O + Acetyl-CoA + tetrahydrodipicolinate => CoA + L-2-Acetamido-6-oxopimelate | cytosol | 2.3.1.89 | - | -
Acetyl-L,L-diaminopimelate aminotransferase | L-2-Acetamido-6-oxopimelate + L-Glutamate => 2-Oxoglutarate + N-acetyl-LL-2,6-diaminopimelate | cytosol | 2.6.1.- | - | -

Genes: CDB02511.1, CDB02699.1, CDB03131.1, CDB02013.1, CDB03518.1, CDB03576.1, CDB02017.1, CDB02015.1, CDB02509.1, CDB02387.1, CDB03577.1, CDB03675.1, CDB03154.1, CDB02391.1

Subsystem: Lysine biosynthesis